A KEGG organism pathway
Organism: Desulforamulus ferrireducens (Prokaryotes > Bacteria > Clostridia > Desulforamulus)
Projected from a reference pathway through KEGG orthologs, so not all of it need apply to this organism.

## Reaction sequence 1
1. Acetyl-[acyl-carrier protein] + Malonyl-[acyl-carrier protein] => Acetoacetyl-[acp]. Acetyl-[acyl-carrier protein] + Malonyl-[acyl-carrier protein] <=> Acetoacetyl-[acp] + CO2 + Acyl-carrier protein (R04355, EC 2.3.1.179). Catalysed by 3-oxoacyl-[acyl-carrier-protein] synthase II: B0537_10350.
2. Acetoacetyl-[acp] => (3R)-3-Hydroxybutanoyl-[acyl-carrier protein]. (3R)-3-Hydroxybutanoyl-[acyl-carrier protein] + NADP+ <=> Acetoacetyl-[acp] + NADPH + H+ (R04533, EC 1.1.1.100). Catalysed by 3-oxoacyl-[acyl-carrier protein] reductase: B0537_10360.
3. (3R)-3-Hydroxybutanoyl-[acyl-carrier protein] => But-2-enoyl-[acyl-carrier protein]. (3R)-3-Hydroxybutanoyl-[acyl-carrier protein] <=> But-2-enoyl-[acyl-carrier protein] + H2O (R04428, EC 4.2.1.59). Catalysed by 3-hydroxyacyl-[acyl-carrier-protein] dehydratase: B0537_15405.
4. But-2-enoyl-[acyl-carrier protein] => Butyryl-[acp]. Butyryl-[acp] + NAD+ <=> But-2-enoyl-[acyl-carrier protein] + NADH + H+ (R04429, EC 1.3.1.9). Catalysed by enoyl-[acyl-carrier protein] reductase II: B0537_10370.
5. Butyryl-[acp] + Malonyl-[acyl-carrier protein] => 3-Oxohexanoyl-[acp]. Butyryl-[acp] + Malonyl-[acyl-carrier protein] <=> 3-Oxohexanoyl-[acp] + CO2 + Acyl-carrier protein (R04952, EC 2.3.1.179). Catalysed by 3-oxoacyl-[acyl-carrier-protein] synthase II: B0537_10350.
6. 3-Oxohexanoyl-[acp] => (3R)-3-Hydroxyhexanoyl-[acyl-carrier protein]. (3R)-3-Hydroxyhexanoyl-[acyl-carrier protein] + NADP+ <=> 3-Oxohexanoyl-[acp] + NADPH + H+ (R04953, EC 1.1.1.100). Catalysed by 3-oxoacyl-[acyl-carrier protein] reductase: B0537_10360.
7. (3R)-3-Hydroxyhexanoyl-[acyl-carrier protein] => trans-Hex-2-enoyl-[acp]. (3R)-3-Hydroxyhexanoyl-[acyl-carrier protein] <=> trans-Hex-2-enoyl-[acp] + H2O (R04954, EC 4.2.1.59). Catalysed by 3-hydroxyacyl-[acyl-carrier-protein] dehydratase: B0537_15405.
8. trans-Hex-2-enoyl-[acp] => Hexanoyl-[acp]. Hexanoyl-[acp] + NAD+ <=> trans-Hex-2-enoyl-[acp] + NADH + H+ (R04955, EC 1.3.1.9). Catalysed by enoyl-[acyl-carrier protein] reductase II: B0537_10370.
9. Hexanoyl-[acp] + Malonyl-[acyl-carrier protein] => 3-Oxooctanoyl-[acp]. Hexanoyl-[acp] + Malonyl-[acyl-carrier protein] <=> 3-Oxooctanoyl-[acp] + CO2 + Acyl-carrier protein (R04957, EC 2.3.1.179). Catalysed by 3-oxoacyl-[acyl-carrier-protein] synthase II: B0537_10350.
10. 3-Oxooctanoyl-[acp] => (3R)-3-Hydroxyoctanoyl-[acyl-carrier protein]. (3R)-3-Hydroxyoctanoyl-[acyl-carrier protein] + NADP+ <=> 3-Oxooctanoyl-[acp] + NADPH + H+ (R04536, EC 1.1.1.100). Catalysed by 3-oxoacyl-[acyl-carrier protein] reductase: B0537_10360.
11. (3R)-3-Hydroxyoctanoyl-[acyl-carrier protein] => trans-Oct-2-enoyl-[acp]. (3R)-3-Hydroxyoctanoyl-[acyl-carrier protein] <=> trans-Oct-2-enoyl-[acp] + H2O (R04537, EC 4.2.1.59). Catalysed by 3-hydroxyacyl-[acyl-carrier-protein] dehydratase: B0537_15405.
12. trans-Oct-2-enoyl-[acp] => Octanoyl-[acp]. Octanoyl-[acp] + NAD+ <=> trans-Oct-2-enoyl-[acp] + NADH + H+ (R04958, EC 1.3.1.9). Catalysed by enoyl-[acyl-carrier protein] reductase II: B0537_10370.
13. Octanoyl-[acp] + Malonyl-[acyl-carrier protein] => 3-Oxodecanoyl-[acp]. Octanoyl-[acp] + Malonyl-[acyl-carrier protein] <=> 3-Oxodecanoyl-[acp] + CO2 + Acyl-carrier protein (R04960, EC 2.3.1.179). Catalysed by 3-oxoacyl-[acyl-carrier-protein] synthase II: B0537_10350.
14. 3-Oxodecanoyl-[acp] => (3R)-3-Hydroxydecanoyl-[acyl-carrier protein]. (3R)-3-Hydroxydecanoyl-[acyl-carrier protein] + NADP+ <=> 3-Oxodecanoyl-[acp] + NADPH (R04534, EC 1.1.1.100). Catalysed by 3-oxoacyl-[acyl-carrier protein] reductase: B0537_10360.
15. (3R)-3-Hydroxydecanoyl-[acyl-carrier protein] => trans-Dec-2-enoyl-[acp]. (3R)-3-Hydroxydecanoyl-[acyl-carrier protein] <=> trans-Dec-2-enoyl-[acp] + H2O (R04535, EC 4.2.1.59). Catalysed by 3-hydroxyacyl-[acyl-carrier-protein] dehydratase: B0537_15405.
16. trans-Dec-2-enoyl-[acp] => Decanoyl-[acp]. Decanoyl-[acp] + NAD+ <=> trans-Dec-2-enoyl-[acp] + NADH + H+ (R04961, EC 1.3.1.9). Catalysed by enoyl-[acyl-carrier protein] reductase II: B0537_10370.
17. Decanoyl-[acp] + Malonyl-[acyl-carrier protein] => 3-Oxododecanoyl-[acp]. Decanoyl-[acp] + Malonyl-[acyl-carrier protein] <=> 3-Oxododecanoyl-[acp] + CO2 + Acyl-carrier protein (R04963, EC 2.3.1.179). Catalysed by 3-oxoacyl-[acyl-carrier-protein] synthase II: B0537_10350.
18. 3-Oxododecanoyl-[acp] => (3R)-3-Hydroxydodecanoyl-[acyl-carrier protein]. (3R)-3-Hydroxydodecanoyl-[acyl-carrier protein] + NADP+ <=> 3-Oxododecanoyl-[acp] + NADPH + H+ (R04964, EC 1.1.1.100). Catalysed by 3-oxoacyl-[acyl-carrier protein] reductase: B0537_10360.
19. (3R)-3-Hydroxydodecanoyl-[acyl-carrier protein] => trans-Dodec-2-enoyl-[acp]. (3R)-3-Hydroxydodecanoyl-[acyl-carrier protein] <=> trans-Dodec-2-enoyl-[acp] + H2O (R04965, EC 4.2.1.59). Catalysed by 3-hydroxyacyl-[acyl-carrier-protein] dehydratase: B0537_15405.
20. trans-Dodec-2-enoyl-[acp] => Dodecanoyl-[acyl-carrier protein]. Dodecanoyl-[acyl-carrier protein] + NAD+ <=> trans-Dodec-2-enoyl-[acp] + NADH + H+ (R04724, EC 1.3.1.9). Catalysed by enoyl-[acyl-carrier protein] reductase II: B0537_10370.
21. Dodecanoyl-[acyl-carrier protein] + Malonyl-[acyl-carrier protein] => 3-Oxotetradecanoyl-[acp]. Dodecanoyl-[acyl-carrier protein] + Malonyl-[acyl-carrier protein] <=> 3-Oxotetradecanoyl-[acp] + CO2 + Acyl-carrier protein (R04726, EC 2.3.1.179). Catalysed by 3-oxoacyl-[acyl-carrier-protein] synthase II: B0537_10350.
22. 3-Oxotetradecanoyl-[acp] => (3R)-3-Hydroxytetradecanoyl-[acyl-carrier protein]. (3R)-3-Hydroxytetradecanoyl-[acyl-carrier protein] + NADP+ <=> 3-Oxotetradecanoyl-[acp] + NADPH + H+ (R04566, EC 1.1.1.100). Catalysed by 3-oxoacyl-[acyl-carrier protein] reductase: B0537_10360.
23. (3R)-3-Hydroxytetradecanoyl-[acyl-carrier protein] => trans-Tetradec-2-enoyl-[acp]. (3R)-3-Hydroxytetradecanoyl-[acyl-carrier protein] <=> trans-Tetradec-2-enoyl-[acp] + H2O (R04568, EC 4.2.1.59). Catalysed by 3-hydroxyacyl-[acyl-carrier-protein] dehydratase: B0537_15405.
24. trans-Tetradec-2-enoyl-[acp] => Tetradecanoyl-[acp]. Tetradecanoyl-[acp] + NAD+ <=> trans-Tetradec-2-enoyl-[acp] + NADH + H+ (R04966, EC 1.3.1.9). Catalysed by enoyl-[acyl-carrier protein] reductase II: B0537_10370.
25. Tetradecanoyl-[acp] + Malonyl-[acyl-carrier protein] => 3-Oxohexadecanoyl-[acp]. Tetradecanoyl-[acp] + Malonyl-[acyl-carrier protein] <=> 3-Oxohexadecanoyl-[acp] + CO2 + Acyl-carrier protein (R04968, EC 2.3.1.179). Catalysed by 3-oxoacyl-[acyl-carrier-protein] synthase II: B0537_10350.
26. 3-Oxohexadecanoyl-[acp] => (3R)-3-Hydroxypalmitoyl-[acyl-carrier protein]. (3R)-3-Hydroxypalmitoyl-[acyl-carrier protein] + NADP+ <=> 3-Oxohexadecanoyl-[acp] + NADPH + H+ (R04543, EC 1.1.1.100). Catalysed by 3-oxoacyl-[acyl-carrier protein] reductase: B0537_10360.
27. (3R)-3-Hydroxypalmitoyl-[acyl-carrier protein] => trans-Hexadec-2-enoyl-[acp]. (3R)-3-Hydroxypalmitoyl-[acyl-carrier protein] <=> trans-Hexadec-2-enoyl-[acp] + H2O (R04544, EC 4.2.1.59). Catalysed by 3-hydroxyacyl-[acyl-carrier-protein] dehydratase: B0537_15405.
28. trans-Hexadec-2-enoyl-[acp] => Hexadecanoyl-[acp]. Hexadecanoyl-[acp] + NAD+ <=> trans-Hexadec-2-enoyl-[acp] + NADH + H+ (R04969, EC 1.3.1.9). Catalysed by enoyl-[acyl-carrier protein] reductase II: B0537_10370.

## Reaction sequence 2 (genes listed for only part of it)
1. Acetyl-CoA => Malonyl-CoA. ATP + Acetyl-CoA + HCO3- <=> ADP + Orthophosphate + Malonyl-CoA (R00742, EC 6.4.1.2). Catalysed by acetyl-CoA carboxylase, biotin carboxylase subunit: B0537_05015; acetyl-CoA carboxylase carboxyl transferase subunit alpha: B0537_12005; acetyl-CoA carboxylase carboxyl transferase subunit beta: B0537_12010.
2. Malonyl-CoA => Malonyl-[acyl-carrier protein]. Malonyl-CoA + Acyl-carrier protein <=> CoA + Malonyl-[acyl-carrier protein] (R01626, EC 2.3.1.39). Catalysed by [acyl-carrier-protein] S-malonyltransferase: B0537_10365.
3. From the substrate of step 1: Acetyl-CoA => Acetyl-[acyl-carrier protein]. Reaction R01624. No gene is listed for this step.
4. Acetyl-[acyl-carrier protein] + Malonyl-[acyl-carrier protein] => Acetoacetyl-[acp]. Reaction R04355 (B0537_10350), as in step 1 of reaction sequence 1.
* Alternative to steps 3-4: Acetyl-CoA + Malonyl-[acyl-carrier protein] => Acetoacetyl-[acp]. Acetyl-CoA + Malonyl-[acyl-carrier protein] <=> Acetoacetyl-[acp] + CoA + CO2 (R10707, EC 2.3.1.180). Catalysed by 3-oxoacyl-[acyl-carrier-protein] synthase III: B0537_02580, B0537_02585, B0537_10375.

## Further reactions
* Hexadecanoic acid => Palmitoyl-CoA. ATP + Hexadecanoic acid + CoA <=> AMP + Palmitoyl-CoA + Diphosphate (R01280, EC 6.2.1.3). Catalysed by long-chain-fatty-acid---CoA ligase: B0537_14840.
* Hexadecanoyl-[acp] => 3-Oxostearoyl-[acp]. Hexadecanoyl-[acp] + Malonyl-[acyl-carrier protein] <=> 3-Oxostearoyl-[acp] + Acyl-carrier protein + CO2 (R07762, EC 2.3.1.179). Catalysed by 3-oxoacyl-[acyl-carrier-protein] synthase II: B0537_10350.
* 3-Oxostearoyl-[acp] => (3R)-3-Hydroxyoctadecanoyl-[acyl-carrier protein]. 3-Oxostearoyl-[acp] + NADPH + H+ <=> (3R)-3-Hydroxyoctadecanoyl-[acyl-carrier protein] + NADP+ (R07763, EC 1.1.1.100). Catalysed by 3-oxoacyl-[acyl-carrier protein] reductase: B0537_10360.
* (3R)-3-Hydroxyoctadecanoyl-[acyl-carrier protein] => (2E)-Octadecenoyl-[acp]. (3R)-3-Hydroxyoctadecanoyl-[acyl-carrier protein] <=> (2E)-Octadecenoyl-[acp] + H2O (R07764, EC 2.3.1.-, 4.2.1.-). Catalysed by 3-hydroxyacyl-[acyl-carrier-protein] dehydratase: B0537_15405.
* (2E)-Octadecenoyl-[acp] => Octadecanoyl-[acyl-carrier protein]. (2E)-Octadecenoyl-[acp] + NADH + H+ <=> Octadecanoyl-[acyl-carrier protein] + NAD+ (R07765, EC 1.3.1.9). Catalysed by enoyl-[acyl-carrier protein] reductase II: B0537_10370.

The pathway described above: Fatty acid metabolism - Desulforamulus ferrireducens
KEGG pathway dfg01212
Class: Pathway map

## Modules complete in this genome
* beta-Oxidation, acyl-CoA synthesis (M00086)
* Fatty acid biosynthesis, elongation (M00083)
